# De Novo Triacylglycerol Biosynthesis TG(20:5(5Z,8Z,11Z,14Z,17Z)/20:5(5Z,8Z,11Z,14Z,17Z)/22:1(13Z)) (SMP0068186, PW069196)

Organism: Mus musculus
Category: Metabolic

## Summary
A triglyceride (TG, triacylglycerol, TAG, or triacylglyceride) is an ester derived from glycerol and three fatty acids. Triglycerides are the main constituents of body fat in humans and other animals, as well as vegetable fat. They are also present in the blood to enable the bidirectional transference of adipose fat and blood glucose from the liver, and are a major component of human skin oils (Wikipedia). De novo biosynthesis of triglycerides is also known as the phosphatidic acid pathway, and it is mainly associated with the liver and adipose tissue. All membrane-localized enzymes are coloured dark green in the image. First, dihydroxyacetone phosphate (or glycerone phosphate) from glycolysis is used by the cytosolic enzyme glycerol-3-phosphate dehydrogenase [NAD(+)] to synthesize sn-glycerol 3-phosphate. Second, the mitochondrial outer membrane enzyme glycerol-3-phosphate acyltransferase esterifies an acyl-group to the sn-1 position of sn-glycerol 3-phosphate to form 1-acyl-sn-glycerol 3-phosphate (lysophosphatidic acid or LPA). The next three steps are localized to the endoplasmic reticulum membrane. The enzyme 1-acyl-sn-glycerol-3-phosphate acyltransferase converts LPA into phosphatidic acid (1,2-diacyl-sn-glycerol 3-phosphate) by esterifying an acyl-group to the sn-2 position of the glycerol backbone. Next, magnesium-dependent phosphatidate phosphatase catalyzes the conversion of phosphatidic acid into diacylglycerol. Last, the enzyme diacylglycerol O-acyltransferase synthesizes triacylglycerol from diacylglycerol and a fatty acyl-CoA.

## Reactions and transport
1. NADH + Dihydroxyacetone phosphate + Hydrogen Ion => NAD + Glycerol 3-phosphate; catalysed by Glycerol-3-phosphate dehydrogenase [NAD(+)], cytoplasmic (Gpd1)
2. Eicosapentaenoyl-CoA + Glycerol 3-phosphate => Coenzyme A + LPA(20:5(5Z,8Z,11Z,14Z,17Z)/0:0); catalysed by Glycerol-3-phosphate acyltransferase 1, mitochondrial (Gpam)
3. Transport: LPA(20:5(5Z,8Z,11Z,14Z,17Z)/0:0) [Mitochondrial Outer Membrane] => LPA(20:5(5Z,8Z,11Z,14Z,17Z)/0:0) [Endoplasmic Reticulum Membrane]
4. Eicosapentaenoyl-CoA + LPA(20:5(5Z,8Z,11Z,14Z,17Z)/0:0) => Coenzyme A + PA(20:5(5Z,8Z,11Z,14Z,17Z)/20:5(5Z,8Z,11Z,14Z,17Z)); catalysed by 1-acyl-sn-glycerol-3-phosphate acyltransferase beta (Agpat2)
5. Water + PA(20:5(5Z,8Z,11Z,14Z,17Z)/20:5(5Z,8Z,11Z,14Z,17Z)) => DG(20:5(5Z,8Z,11Z,14Z,17Z)/20:5(5Z,8Z,11Z,14Z,17Z)/0:0) + Phosphate; catalysed by Phosphatidate phosphatase LPIN1 (Lpin1)
6. DG(20:5(5Z,8Z,11Z,14Z,17Z)/20:5(5Z,8Z,11Z,14Z,17Z)/0:0) + Erucoyl-CoA => TG(20:5(5Z,8Z,11Z,14Z,17Z)/20:5(5Z,8Z,11Z,14Z,17Z)/22:1(13Z)) + Coenzyme A; catalysed by Diacylglycerol O-acyltransferase 1 (Dgat1)

## Linked pathways
Glycolysis via Dihydroxyacetone phosphate

## Proteins
Diacylglycerol O-acyltransferase 1 (Dgat1, Q9Z2A7); Glycerol-3-phosphate acyltransferase 1, mitochondrial (Gpam, Q61586); Phosphatidate phosphatase LPIN1 (Lpin1, Q91ZP3); 1-acyl-sn-glycerol-3-phosphate acyltransferase beta (Agpat2, Q8K3K7); Glycerol-3-phosphate dehydrogenase [NAD(+)], cytoplasmic (Gpd1, P13707)

## Metabolites
Coenzyme A; DG(20:5(5Z,8Z,11Z,14Z,17Z)/20:5(5Z,8Z,11Z,14Z,17Z)/0:0); Dihydroxyacetone phosphate; Eicosapentaenoyl-CoA; Erucoyl-CoA; Glycerol 3-phosphate; Hydrogen Ion; LPA(20:5(5Z,8Z,11Z,14Z,17Z)/0:0); NAD; NADH; PA(20:5(5Z,8Z,11Z,14Z,17Z)/20:5(5Z,8Z,11Z,14Z,17Z)); Phosphate; TG(20:5(5Z,8Z,11Z,14Z,17Z)/20:5(5Z,8Z,11Z,14Z,17Z)/22:1(13Z)); Water